Purine catabolism in Staphylococcus aureus 3957
Subsystem of AGORA2 Staphylococcus aureus 3957, a genome-scale metabolic model of Staphylococcus aureus 3957, version 2.01. It holds 10 reactions and 9 genes.

- 5-amino-1-(5-phospho-D-ribosyl)imidazole-4-carboxylate + H+ -> 5-amino-1-(5-phospho-D-ribosyl)imidazole + CO2 in the cytosol. 5aizc decarboxylase (EC 4.1.1.21), encoded by (G348_RS0108965 and G348_RS0108970) or G348_RS0108970 or G348_RS0108965. MetaNetX MNXR81638.
- Adenosine + H2O -> Adenine + D-ribose in the cytosol. adenosine hydrolase (EC 3.2.2.8), encoded by G348_RS0112785. MetaNetX MNXR68287.
- 2-deoxyadenosine + phosphate <-> 2-Deoxy-D-ribose 1-phosphate + Adenine in the cytosol. Purine-Nucleoside Phosphorylase (Deoxyadenosine) (EC 2.4.2.1), encoded by G348_RS0102040 or G348_RS0112255. Rhea 27745; KEGG R02557; MetaNetX MNXR103344.
- Deoxyguanosine + phosphate <-> 2-Deoxy-D-ribose 1-phosphate + Guanine in the cytosol. Purine-Nucleoside Phosphorylase (Deoxyguanosine) (EC 2.4.2.1, 2.4.2.4), encoded by G348_RS0112255 or G348_RS0102040. Rhea 27741; KEGG R01969; MetaNetX MNXR103346.
- Deoxyinosine + phosphate <-> 2-Deoxy-D-ribose 1-phosphate + Hypoxanthine in the cytosol. Purine-Nucleoside Phosphorylase (Deoxyinosine) (EC 2.4.2.1, 2.4.2.4), encoded by G348_RS0102040 or G348_RS0112255. Rhea 27753; KEGG R02748; MetaNetX MNXR103348.
- Inosine + phosphate <-> Hypoxanthine + alpha-D-Ribose 1-phosphate in the cytosol. Purine-Nucleoside Phosphorylase (Inosine) (EC 2.4.2.1, 2.4.2.15), encoded by G348_RS0112255 or G348_RS0102040. Rhea 27649; KEGG R01863; MetaNetX MNXR103347.
- Guanosine + phosphate <-> Guanine + alpha-D-Ribose 1-phosphate in the cytosol. Purine-Nucleoside Phosphorylase (Guanosine) (EC 2.4.2.1, 2.4.2.15), encoded by G348_RS0112255 or G348_RS0102040. Rhea 13236; KEGG R02147; MetaNetX MNXR103345.
- H2O + IMP -> Inosine + phosphate in the cytosol. 5-Nucleotidase (IMP) (EC 3.1.3.5, 3.1.3.99), encoded by G348_RS0100415. Rhea 27721; KEGG R01126; MetaNetX MNXR102030.
- 5-Phospho-alpha-D-ribose 1-diphosphate + Xanthine -> Diphosphate + Xanthosine 5-phosphate in the cytosol. xanthine phosphoribosyltransferase (EC 2.4.2.22, 2.4.2.8), encoded by 1278071.4.2468.peg. KEGG R02142; MetaNetX MNXR105243.
- Diphosphate + Xanthosine 5-phosphate <-> 5-Phospho-alpha-D-ribose 1-diphosphate + Xanthine in the cytosol. Xanthine phosphoribosyltransferase, reversible (EC 2.4.2.22, 2.4.2.8), encoded by G348_RS0100170 or G348_RS0113550. MetaNetX MNXR70076.

Genes: G348_RS0108965, G348_RS0108970, G348_RS0112785, G348_RS0100415, G348_RS0102040, G348_RS0112255, 1278071.4.2468.peg, G348_RS0100170, G348_RS0113550